A KEGG organism pathway
Organism: Adhaeribacter swui (Prokaryotes > Bacteria > Bacteroidota > Adhaeribacter)
Derived from the reference map by orthology, which does not show that the pathway is active here.

Reaction sequence 1
Step 1: L-Glutamate => L-Glutamyl-tRNA(Glu). tRNA(Glu) + L-Glutamate + ATP <=> L-Glutamyl-tRNA(Glu) + Diphosphate + AMP (R05578, EC 6.1.1.17). Catalysed by glutamyl-tRNA synthetase: HUW51_07475.
Step 2: L-Glutamyl-tRNA(Glu) => (S)-4-Amino-5-oxopentanoate. L-Glutamyl-tRNA(Glu) + NADPH + H+ <=> (S)-4-Amino-5-oxopentanoate + tRNA(Glu) + NADP+ (R04109, EC 1.2.1.70). Catalysed by glutamyl-tRNA reductase: HUW51_04185, HUW51_13185.
Step 3: (S)-4-Amino-5-oxopentanoate => 5-Aminolevulinate. 5-Aminolevulinate <=> (S)-4-Amino-5-oxopentanoate (R02272, EC 5.4.3.8). Catalysed by glutamate-1-semialdehyde 2,1-aminomutase: hemL (HUW51_16140).
Step 4: 5-Aminolevulinate => Porphobilinogen. 2 5-Aminolevulinate <=> Porphobilinogen + 2 H2O (R00036, EC 4.2.1.24). Catalysed by porphobilinogen synthase: hemB (HUW51_04735).
Step 5: Porphobilinogen => Hydroxymethylbilane. 4 Porphobilinogen + H2O <=> Hydroxymethylbilane + 4 Ammonia (R00084, EC 2.5.1.61). Catalysed by hydroxymethylbilane synthase: hemC (HUW51_12240).
Step 6: Hydroxymethylbilane => Uroporphyrinogen III. Hydroxymethylbilane <=> Uroporphyrinogen III + H2O (R03165, EC 4.2.1.75). Catalysed by uroporphyrinogen-III synthase: HUW51_06665.
Step 7: Uroporphyrinogen III => Coproporphyrinogen III. Uroporphyrinogen III <=> Coproporphyrinogen III + 4 CO2 (R03197, EC 4.1.1.37). Catalysed by uroporphyrinogen decarboxylase: hemE (HUW51_23560).
Step 8: Coproporphyrinogen III => Protoporphyrinogen IX. Coproporphyrinogen III + Oxygen <=> Protoporphyrinogen IX + 2 CO2 + 2 H2O (R03220, EC 1.3.3.3). Catalysed by coproporphyrinogen III oxidase: hemF (HUW51_21590). Alternatively: Coproporphyrinogen III + 2 S-Adenosyl-L-methionine <=> Protoporphyrinogen IX + 2 CO2 + 2 L-Methionine + 2 5'-Deoxyadenosine (R06895, EC 1.3.98.3). Catalysed by oxygen-independent coproporphyrinogen III oxidase: hemN (HUW51_13290).
Step 9: Protoporphyrinogen IX => Protoporphyrin. Protoporphyrinogen IX + 3 Acceptor <=> Protoporphyrin + 3 Reduced acceptor (R12605, EC 1.3.99.-). Catalysed by protoporphyrinogen IX oxidase: HUW51_22175.
Step 10: Protoporphyrin => Heme. Protoporphyrin + Fe2+ <=> Heme + 2 H+ (R00310, EC 4.98.1.1). Catalysed by protoporphyrin/coproporphyrin ferrochelatase: hemH (HUW51_11290).

Reaction sequence 2
Step 1: UMP <=> UDP. ATP + UMP <=> ADP + UDP (R00158, EC 2.7.4.22). Catalysed by uridylate kinase: HUW51_03435.
Step 2: UDP <=> UTP. ATP + UDP <=> ADP + UTP (R00156, EC 2.7.4.6). Catalysed by nucleoside-diphosphate kinase: HUW51_09455.
Step 3: UTP => CTP. ATP + UTP + Ammonia <=> ADP + Orthophosphate + CTP (R00571, EC 6.3.4.2). Catalysed by CTP synthase: HUW51_21470. Alternatively: ATP + UTP + L-Glutamine + H2O <=> ADP + Orthophosphate + CTP + L-Glutamate (R00573, EC 6.3.4.2). Catalysed by CTP synthase: HUW51_21470.
Step 4: CTP <=> CDP. ATP + CDP <=> ADP + CTP (R00570, EC 2.7.4.6). Catalysed by nucleoside-diphosphate kinase: HUW51_09455.

Reaction sequence 3
Step 1: L-Valine <=> 3-Methyl-2-oxobutanoic acid. L-Valine + 2-Oxoglutarate <=> 3-Methyl-2-oxobutanoic acid + L-Glutamate (R01214, EC 2.6.1.42). Catalysed by branched-chain amino acid aminotransferase: HUW51_07670, HUW51_13505, HUW51_20270.
Step 2: 3-Methyl-2-oxobutanoic acid => 2-Dehydropantoate. 5,10-Methylenetetrahydrofolate + 3-Methyl-2-oxobutanoic acid + H2O <=> Tetrahydrofolate + 2-Dehydropantoate (R01226, EC 2.1.2.11). Catalysed by 3-methyl-2-oxobutanoate hydroxymethyltransferase: panB (HUW51_23590).
Step 3: 2-Dehydropantoate => (R)-Pantoate. (R)-Pantoate + NADP+ <=> 2-Dehydropantoate + NADPH + H+ (R02472, EC 1.1.1.169). Catalysed by 2-dehydropantoate 2-reductase: HUW51_05455.
Step 4: New starting compound: L-Aspartate => beta-Alanine. L-Aspartate <=> beta-Alanine + CO2 (R00489, EC 4.1.1.11). Catalysed by aspartate 1-decarboxylase: HUW51_07510.
Step 5: (R)-Pantoate + beta-Alanine => Pantothenate. ATP + (R)-Pantoate + beta-Alanine <=> AMP + Diphosphate + Pantothenate (R02473, EC 6.3.2.1). Catalysed by pantoate--beta-alanine ligase: HUW51_07505.

Reaction sequence 4
Step 1: Pimeloyl-[acyl-carrier protein] => 8-Amino-7-oxononanoate. Pimeloyl-[acyl-carrier protein] + L-Alanine <=> 8-Amino-7-oxononanoate + Acyl-carrier protein + CO2 (R10124, EC 2.3.1.47). Catalysed by 8-amino-7-oxononanoate synthase: HUW51_02350, HUW51_23945.
Step 2: New starting compound: Pimeloyl-CoA => 8-Amino-7-oxononanoate. Pimeloyl-CoA + L-Alanine <=> 8-Amino-7-oxononanoate + CoA + CO2 (R03210, EC 2.3.1.47). Catalysed by 8-amino-7-oxononanoate synthase: HUW51_02350, HUW51_23945.
Step 3: 8-Amino-7-oxononanoate => 7,8-Diaminononanoate. S-Adenosyl-L-methionine + 8-Amino-7-oxononanoate <=> S-Adenosyl-4-methylthio-2-oxobutanoate + 7,8-Diaminononanoate (R03231, EC 2.6.1.62). Catalysed by adenosylmethionine---8-amino-7-oxononanoate aminotransferase: bioA (HUW51_23955).
Step 4: 7,8-Diaminononanoate => Dethiobiotin. ATP + 7,8-Diaminononanoate + CO2 <=> ADP + Orthophosphate + Dethiobiotin (R03182, EC 6.3.3.3). Catalysed by dethiobiotin synthetase: bioD (HUW51_23950).
Step 5: Dethiobiotin => Biotin. Dethiobiotin + Sulfur donor + 2 S-Adenosyl-L-methionine + 2 e- + 2 H+ <=> Biotin + 2 L-Methionine + 2 5'-Deoxyadenosine (R01078, EC 2.8.1.6). Catalysed by biotin synthase: bioB (HUW51_23940).

Reaction sequence 5
Step 1: IMP => N6-(1,2-Dicarboxyethyl)-AMP. GTP + IMP + L-Aspartate <=> GDP + Orthophosphate + N6-(1,2-Dicarboxyethyl)-AMP (R01135, EC 6.3.4.4). Catalysed by adenylosuccinate synthase: HUW51_01575.
Step 2: N6-(1,2-Dicarboxyethyl)-AMP => AMP. N6-(1,2-Dicarboxyethyl)-AMP <=> Fumarate + AMP (R01083, EC 4.3.2.2). Catalysed by adenylosuccinate lyase: purB (HUW51_18435).
Step 3: AMP => ADP. ATP + AMP <=> 2 ADP (R00127, EC 2.7.4.3). Catalysed by adenylate kinase: HUW51_14265.
Step 4: ADP => ATP. ATP + NDP <=> ADP + Nucleoside triphosphate (R00331, EC 2.7.4.6). Catalysed by nucleoside-diphosphate kinase: HUW51_09455.

Reaction sequence 6
Step 1: Octanoyl-[acp] => [Lipoyl-carrier protein E2]-N6-octanoyl-L-lysine. Octanoyl-[acp] + Lipoyl-carrier protein E2 <=> [Lipoyl-carrier protein E2]-N6-octanoyl-L-lysine + Acyl-carrier protein (R12427, EC 2.3.1.181). Catalysed by lipoyl(octanoyl) transferase: lipB (HUW51_06685).
Step 2: [Lipoyl-carrier protein E2]-N6-octanoyl-L-lysine => Enzyme N6-(dihydrolipoyl)lysine. [Lipoyl-carrier protein E2]-N6-octanoyl-L-lysine + [Fe-S] cluster scaffold protein carrying a [4Fe-4S]2+ cluster + 2 S-Adenosyl-L-methionine + 2 Reduced [2Fe-2S] ferredoxin + 8 H+ <=> Enzyme N6-(dihydrolipoyl)lysine + [Fe-S] cluster scaffold protein + 2 Hydrogen sulfide + 4 Fe2+ + 2 L-Methionine + 2 5'-Deoxyadenosine + 2 Oxidized [2Fe-2S] ferredoxin (R12423, EC 2.8.1.8). Catalysed by lipoyl synthase: lipA (HUW51_02930).
Step 3: From the substrate of step 1: Octanoyl-[acp] => [Glycine cleavage system H]-N6-octanoyl-L-lysine. Octanoyl-[acp] + Glycine cleavage system H <=> [Glycine cleavage system H]-N6-octanoyl-L-lysine + Acyl-carrier protein (R12428, EC 2.3.1.181). Catalysed by lipoyl(octanoyl) transferase: lipB.
Step 4: [Glycine cleavage system H]-N6-octanoyl-L-lysine => Dihydrolipoylprotein. [Glycine cleavage system H]-N6-octanoyl-L-lysine + [Fe-S] cluster scaffold protein carrying a [4Fe-4S]2+ cluster + 2 S-Adenosyl-L-methionine + 2 Reduced [2Fe-2S] ferredoxin + 8 H+ <=> Dihydrolipoylprotein + [Fe-S] cluster scaffold protein + 2 Hydrogen sulfide + 4 Fe2+ + 2 L-Methionine + 2 5'-Deoxyadenosine + 2 Oxidized [2Fe-2S] ferredoxin (R12424, EC 2.8.1.8). Catalysed by lipoyl synthase: lipA.

Reaction sequence 7 (genes listed for only part of it)
Step 1: GTP => 2,5-Diamino-6-(5-phospho-D-ribosylamino)pyrimidin-4(3H)-one. GTP + 4 H2O <=> Formate + 2,5-Diamino-6-(5-phospho-D-ribosylamino)pyrimidin-4(3H)-one + 2 Orthophosphate (R00425, EC 3.5.4.25). Catalysed by 3,4-dihydroxy 2-butanone 4-phosphate synthase / GTP cyclohydrolase II: HUW51_23335.
Step 2: 2,5-Diamino-6-(5-phospho-D-ribosylamino)pyrimidin-4(3H)-one => 5-Amino-6-(5'-phosphoribosylamino)uracil. 2,5-Diamino-6-(5-phospho-D-ribosylamino)pyrimidin-4(3H)-one + H2O <=> 5-Amino-6-(5'-phosphoribosylamino)uracil + Ammonia (R03459, EC 3.5.4.26). Catalysed by diaminohydroxyphosphoribosylaminopyrimidine deaminase / 5-amino-6-(5-phosphoribosylamino)uracil reductase: ribD (HUW51_22770).
Step 3: 5-Amino-6-(5'-phosphoribosylamino)uracil => 5-Amino-6-(5'-phospho-D-ribitylamino)uracil. 5-Amino-6-(5'-phospho-D-ribitylamino)uracil + NADP+ <=> 5-Amino-6-(5'-phosphoribosylamino)uracil + NADPH + H+ (R03458, EC 1.1.1.193). Catalysed by diaminohydroxyphosphoribosylaminopyrimidine deaminase / 5-amino-6-(5-phosphoribosylamino)uracil reductase: ribD.
Step 4: 5-Amino-6-(5'-phospho-D-ribitylamino)uracil => 5-Amino-6-(1-D-ribitylamino)uracil. Reaction R07280. No gene is listed for this step.
Step 5: New starting compound: D-Ribulose 5-phosphate => L-3,4-Dihydroxybutan-2-one 4-phosphate. D-Ribulose 5-phosphate <=> L-3,4-Dihydroxybutan-2-one 4-phosphate + Formate (R07281, EC 4.1.99.12). Catalysed by 3,4-dihydroxy 2-butanone 4-phosphate synthase / GTP cyclohydrolase II: HUW51_23335.
Step 6: 5-Amino-6-(1-D-ribitylamino)uracil + L-3,4-Dihydroxybutan-2-one 4-phosphate => 6,7-Dimethyl-8-(D-ribityl)lumazine. 5-Amino-6-(1-D-ribitylamino)uracil + L-3,4-Dihydroxybutan-2-one 4-phosphate <=> 6,7-Dimethyl-8-(D-ribityl)lumazine + 2 H2O + Orthophosphate (R04457, EC 2.5.1.78). Catalysed by 6,7-dimethyl-8-ribityllumazine synthase: HUW51_07355.
Step 7: 6,7-Dimethyl-8-(D-ribityl)lumazine => Riboflavin. 2 6,7-Dimethyl-8-(D-ribityl)lumazine <=> Riboflavin + 5-Amino-6-(1-D-ribitylamino)uracil (R00066, EC 2.5.1.9). Catalysed by riboflavin synthase: HUW51_21625.
Step 8: Riboflavin => FMN. ATP + Riboflavin <=> ADP + FMN (R00549, EC 2.7.1.26). Catalysed by riboflavin kinase / FMN adenylyltransferase: HUW51_20630.
Step 9: FMN => FAD. ATP + FMN <=> Diphosphate + FAD (R00161, EC 2.7.7.2). Catalysed by riboflavin kinase / FMN adenylyltransferase: HUW51_20630.

Reaction sequence 8 (genes listed for only part of it)
Step 1: Chorismate <=> Isochorismate. Reaction R01717. No gene is listed for this step.
Step 2: Isochorismate => 2-Succinyl-5-enolpyruvyl-6-hydroxy-3-cyclohexene-1-carboxylate. Isochorismate + 2-Oxoglutarate <=> 2-Succinyl-5-enolpyruvyl-6-hydroxy-3-cyclohexene-1-carboxylate + CO2 (R08165, EC 2.2.1.9). Catalysed by 2-succinyl-5-enolpyruvyl-6-hydroxy-3-cyclohexene-1-carboxylate synthase: menD (HUW51_17995).
Step 3: 2-Succinyl-5-enolpyruvyl-6-hydroxy-3-cyclohexene-1-carboxylate => (1R,6R)-6-Hydroxy-2-succinylcyclohexa-2,4-diene-1-carboxylate. Reaction R08166. No gene is listed for this step.
Step 4: (1R,6R)-6-Hydroxy-2-succinylcyclohexa-2,4-diene-1-carboxylate => 2-Succinylbenzoate. 2-Succinylbenzoate + H2O <=> (1R,6R)-6-Hydroxy-2-succinylcyclohexa-2,4-diene-1-carboxylate (R04031, EC 4.2.1.113). Catalysed by o-succinylbenzoate synthase: HUW51_18220.
Step 5: 2-Succinylbenzoate => 2-Succinylbenzoyl-CoA. ATP + 2-Succinylbenzoate + CoA <=> AMP + Diphosphate + 2-Succinylbenzoyl-CoA (R04030, EC 6.2.1.26). Catalysed by o-succinylbenzoate---CoA ligase: HUW51_17975.
Step 6: 2-Succinylbenzoyl-CoA => 1,4-Dihydroxy-2-naphthoyl-CoA. 2-Succinylbenzoyl-CoA <=> 1,4-Dihydroxy-2-naphthoyl-CoA + H2O (R07263, EC 4.1.3.36). Catalysed by naphthoate synthase: menB (HUW51_17980).
Step 7: 1,4-Dihydroxy-2-naphthoyl-CoA => 1,4-Dihydroxy-2-naphthoate. 1,4-Dihydroxy-2-naphthoyl-CoA + H2O <=> 1,4-Dihydroxy-2-naphthoate + CoA (R07262, EC 3.1.2.28). Catalysed by 1,4-dihydroxy-2-naphthoyl-CoA hydrolase: HUW51_18005.
Step 8: 1,4-Dihydroxy-2-naphthoate + all-trans-Polyprenyl diphosphate => Demethylmenaquinol. all-trans-Polyprenyl diphosphate + 1,4-Dihydroxy-2-naphthoate <=> Demethylmenaquinol + Diphosphate + CO2 (R10757, EC 2.5.1.74). Catalysed by 1,4-dihydroxy-2-naphthoate polyprenyltransferase: HUW51_18535.
Step 9: Demethylmenaquinol => Menaquinol. Demethylmenaquinol + S-Adenosyl-L-methionine <=> Menaquinol + S-Adenosyl-L-homocysteine (R09736, EC 2.1.1.163). Catalysed by demethylmenaquinone methyltransferase / 2-methoxy-6-polyprenyl-1,4-benzoquinol methylase: ubiE (HUW51_20120).

Reaction sequence 9 (genes listed for only part of it)
Step 1: GTP => 2,5-Diamino-6-(5-phospho-D-ribosylamino)pyrimidin-4(3H)-one. Reaction R00425 (HUW51_23335), as in step 1 of reaction sequence 7.
Step 2: 2,5-Diamino-6-(5-phospho-D-ribosylamino)pyrimidin-4(3H)-one => Dihydroneopterin phosphate. Reaction R11072. No gene is listed for this step.
Step 3: Dihydroneopterin phosphate => 7,8-Dihydroneopterin. Reaction R04621. No gene is listed for this step.
Step 4: 7,8-Dihydroneopterin => 6-(Hydroxymethyl)-7,8-dihydropterin. 7,8-Dihydroneopterin <=> Glycolaldehyde + 6-(Hydroxymethyl)-7,8-dihydropterin (R03504, EC 4.1.2.25). Catalysed by 7,8-dihydroneopterin aldolase/epimerase/oxygenase: folB (HUW51_03905).
Step 5: 6-(Hydroxymethyl)-7,8-dihydropterin => 6-Hydroxymethyl-7,8-dihydropterin diphosphate. ATP + 6-(Hydroxymethyl)-7,8-dihydropterin <=> AMP + 6-Hydroxymethyl-7,8-dihydropterin diphosphate (R03503, EC 2.7.6.3). Catalysed by 2-amino-4-hydroxy-6-hydroxymethyldihydropteridine diphosphokinase: folK (HUW51_01320).
Step 6: From the product of step 4: 6-(Hydroxymethyl)-7,8-dihydropterin => Dihydropteroate. 6-(Hydroxymethyl)-7,8-dihydropterin + 4-Aminobenzoate <=> Dihydropteroate + H2O (R03066, EC 2.5.1.15). Catalysed by dihydropteroate synthase: folP (HUW51_04865).
Step 7: From the product of step 5: 6-Hydroxymethyl-7,8-dihydropterin diphosphate => Dihydropteroate. 6-Hydroxymethyl-7,8-dihydropterin diphosphate + 4-Aminobenzoate <=> Diphosphate + Dihydropteroate (R03067, EC 2.5.1.15). Catalysed by dihydropteroate synthase: folP.
Step 8: Dihydropteroate => Dihydrofolate. ATP + Dihydropteroate + L-Glutamate <=> ADP + Orthophosphate + Dihydrofolate (R02237, EC 6.3.2.12, 6.3.2.17). Catalysed by dihydrofolate synthase / folylpolyglutamate synthase: HUW51_20950.
Step 9: Dihydrofolate <=> Tetrahydrofolate. Tetrahydrofolate + NAD+ <=> Dihydrofolate + NADH + H+ (R00936, EC 1.5.1.3). Catalysed by dihydrofolate reductase: HUW51_19865. Alternatively: Tetrahydrofolate + NADP+ <=> Dihydrofolate + NADPH + H+ (R00939, EC 1.5.1.3). Catalysed by dihydrofolate reductase: HUW51_19865.

Reaction sequence 10 (genes listed for only part of it)
Step 1: L-Tryptophan => L-Formylkynurenine. L-Tryptophan + Oxygen <=> L-Formylkynurenine (R00678, EC 1.13.11.11). Catalysed by tryptophan 2,3-dioxygenase: HUW51_21325.
Step 2: L-Formylkynurenine => L-Kynurenine. Reaction R01959. No gene is listed for this step.
Step 3: L-Kynurenine => 3-Hydroxy-L-kynurenine. L-Kynurenine + Oxygen + NADPH + H+ <=> 3-Hydroxy-L-kynurenine + NADP+ + H2O (R01960, EC 1.14.13.9). Catalysed by kynurenine 3-monooxygenase: HUW51_02485.
Step 4: 3-Hydroxy-L-kynurenine => 3-Hydroxyanthranilate. 3-Hydroxy-L-kynurenine + H2O <=> 3-Hydroxyanthranilate + L-Alanine (R02668, EC 3.7.1.3). Catalysed by kynureninase: kynU (HUW51_01945).
Step 5: 3-Hydroxyanthranilate => 2-Amino-3-carboxymuconate semialdehyde. 3-Hydroxyanthranilate + Oxygen <=> 2-Amino-3-carboxymuconate semialdehyde (R02665, EC 1.13.11.6). Catalysed by 3-hydroxyanthranilate 3,4-dioxygenase: HUW51_06860.
Step 6: 2-Amino-3-carboxymuconate semialdehyde => Quinolinate. Quinolinate + H2O <=> 2-Amino-3-carboxymuconate semialdehyde (R04293). Non-enzymatic.
Step 7: Quinolinate => Nicotinate D-ribonucleotide. Nicotinate D-ribonucleotide + Diphosphate + CO2 <=> Quinolinate + 5-Phospho-alpha-D-ribose 1-diphosphate (R03348, EC 2.4.2.19). Catalysed by nicotinate-nucleotide pyrophosphorylase (carboxylating): nadC (HUW51_08540).
Step 8: Nicotinate D-ribonucleotide => Deamino-NAD+. ATP + Nicotinate D-ribonucleotide <=> Diphosphate + Deamino-NAD+ (R03005, EC 2.7.7.18). Catalysed by nicotinate-nucleotide adenylyltransferase: HUW51_03530.
Step 9: Deamino-NAD+ => NAD+. ATP + Deamino-NAD+ + L-Glutamine + H2O <=> AMP + Diphosphate + NAD+ + L-Glutamate (R00257, EC 6.3.5.1). Catalysed by NAD+ synthase (glutamine-hydrolysing): nadE (HUW51_23660).

Reaction sequence 11
Step 1: L-Glutamine => Carbamoyl phosphate. 2 ATP + L-Glutamine + HCO3- + H2O <=> 2 ADP + Orthophosphate + L-Glutamate + Carbamoyl phosphate (R00575, EC 6.3.5.5). Catalysed by carbamoyl-phosphate synthase large subunit: carB (HUW51_04410); carbamoyl-phosphate synthase small subunit: carA (HUW51_03185).
Step 2: Carbamoyl phosphate => N-Carbamoyl-L-aspartate. Carbamoyl phosphate + L-Aspartate <=> Orthophosphate + N-Carbamoyl-L-aspartate (R01397, EC 2.1.3.2). Catalysed by aspartate carbamoyltransferase catalytic subunit: HUW51_04795.
Step 3: N-Carbamoyl-L-aspartate => (S)-Dihydroorotate. (S)-Dihydroorotate + H2O <=> N-Carbamoyl-L-aspartate (R01993, EC 3.5.2.3). Catalysed by dihydroorotase: HUW51_01685, HUW51_18405, HUW51_22630.
Step 4: (S)-Dihydroorotate => Orotate. (S)-Dihydroorotate + Quinone <=> Orotate + Hydroquinone (R01868, EC 1.3.5.2). Catalysed by dihydroorotate dehydrogenase: HUW51_20195.
Step 5: Orotate + 5-Phospho-alpha-D-ribose 1-diphosphate => Orotidine 5'-phosphate. Orotidine 5'-phosphate + Diphosphate <=> Orotate + 5-Phospho-alpha-D-ribose 1-diphosphate (R01870, EC 2.4.2.10). Catalysed by orotate phosphoribosyltransferase: HUW51_18120.
Step 6: Orotidine 5'-phosphate => UMP. Orotidine 5'-phosphate <=> UMP + CO2 (R00965, EC 4.1.1.23). Catalysed by orotidine-5'-phosphate decarboxylase: pyrF (HUW51_13605).

Reaction sequence 12 (genes listed for only part of it)
Step 1: Malonyl-[acyl-carrier protein] => Malonyl-[acp] methyl ester. Reaction R09543. No gene is listed for this step.
Step 2: Malonyl-[acp] methyl ester => 3-Ketoglutaryl-[acp] methyl ester. Malonyl-[acp] methyl ester + Malonyl-[acyl-carrier protein] <=> 3-Ketoglutaryl-[acp] methyl ester + CO2 + Acyl-carrier protein (R10115, EC 2.3.1.179). Catalysed by 3-oxoacyl-[acyl-carrier-protein] synthase II: fabF (HUW51_05370), fabF (HUW51_23670).
Step 3: 3-Ketoglutaryl-[acp] methyl ester => 3-Hydroxyglutaryl-[acp] methyl ester. 3-Ketoglutaryl-[acp] methyl ester + NADPH + H+ <=> 3-Hydroxyglutaryl-[acp] methyl ester + NADP+ (R10116, EC 1.1.1.100). Catalysed by 3-oxoacyl-[acyl-carrier protein] reductase: fabG (HUW51_02310), HUW51_06870, HUW51_08875, HUW51_13340, HUW51_21060.
Step 4: 3-Hydroxyglutaryl-[acp] methyl ester => Enoylglutaryl-[acp] methyl ester. Reaction R10117. No gene is listed for this step.
Step 5: Enoylglutaryl-[acp] methyl ester => Glutaryl-[acp] methyl ester. Enoylglutaryl-[acp] methyl ester + NADPH + H+ <=> Glutaryl-[acp] methyl ester + NADP+ (R10118, EC 1.3.1.10). Catalysed by enoyl-[acyl-carrier protein] reductase I: HUW51_06420.
Step 6: Glutaryl-[acp] methyl ester => 3-Ketopimeloyl-[acp] methyl ester. Glutaryl-[acp] methyl ester + Malonyl-[acyl-carrier protein] <=> 3-Ketopimeloyl-[acp] methyl ester + CO2 + Acyl-carrier protein (R10119, EC 2.3.1.179). Catalysed by 3-oxoacyl-[acyl-carrier-protein] synthase II: fabF.
Step 7: 3-Ketopimeloyl-[acp] methyl ester => 3-Hydroxypimeloyl-[acp] methyl ester. 3-Ketopimeloyl-[acp] methyl ester + NADPH + H+ <=> 3-Hydroxypimeloyl-[acp] methyl ester + NADP+ (R10120, EC 1.1.1.100). Catalysed by 3-oxoacyl-[acyl-carrier protein] reductase: fabG, HUW51_06870, HUW51_08875, HUW51_13340, HUW51_21060.
Step 8: 3-Hydroxypimeloyl-[acp] methyl ester => Enoylpimeloyl-[acp] methyl ester. Reaction R10121. No gene is listed for this step.
Step 9: Enoylpimeloyl-[acp] methyl ester => Pimeloyl-[acyl-carrier protein] methyl ester. Enoylpimeloyl-[acp] methyl ester + NADPH + H+ <=> Pimeloyl-[acyl-carrier protein] methyl ester + NADP+ (R10122, EC 1.3.1.10). Catalysed by enoyl-[acyl-carrier protein] reductase I: HUW51_06420.
Step 10: Pimeloyl-[acyl-carrier protein] methyl ester => Pimeloyl-[acyl-carrier protein]. Reaction R09725. No gene is listed for this step.

Reaction sequence 13 (genes listed for only part of it)
Step 1: GTP => (8S)-3',8-Cyclo-7,8-dihydroguanosine 5'-triphosphate. GTP + S-Adenosyl-L-methionine + Reduced acceptor <=> (8S)-3',8-Cyclo-7,8-dihydroguanosine 5'-triphosphate + 5'-Deoxyadenosine + L-Methionine + Acceptor (R09394, EC 4.1.99.22). Catalysed by GTP 3',8-cyclase: moaA (HUW51_12060).
Step 2: (8S)-3',8-Cyclo-7,8-dihydroguanosine 5'-triphosphate => Precursor Z. (8S)-3',8-Cyclo-7,8-dihydroguanosine 5'-triphosphate + H2O <=> Precursor Z + Diphosphate (R11372, EC 4.6.1.17). Catalysed by cyclic pyranopterin monophosphate synthase: moaC (HUW51_12040).
Step 3: Precursor Z => Molybdopterin. Precursor Z + 2 Thiocarboxy-[sulfur-carrier protein] <=> Molybdopterin + 2 Sulfur-carrier protein (R09395, EC 2.8.1.12). Catalysed by molybdopterin synthase catalytic subunit: HUW51_12050.
Step 4: Molybdopterin => Adenylated molybdopterin. Reaction R09726. No gene is listed for this step.
Step 5: Adenylated molybdopterin => Molybdoenzyme molybdenum cofactor. Adenylated molybdopterin + Molybdate <=> Molybdoenzyme molybdenum cofactor + AMP + H2O (R09735, EC 2.10.1.1). Catalysed by molybdopterin molybdotransferase: HUW51_12025.

Reaction sequence 14 (genes listed for only part of it)
Step 1: Phosphoenolpyruvate => (2R)-O-Phospho-3-sulfolactate. (2R)-O-Phospho-3-sulfolactate <=> Sulfite + Phosphoenolpyruvate (R07476, EC 4.4.1.19). Catalysed by phosphosulfolactate synthase: HUW51_10645.
Step 2: (2R)-O-Phospho-3-sulfolactate => (2R)-3-Sulfolactate. (2R)-O-Phospho-3-sulfolactate + H2O <=> (2R)-3-Sulfolactate + Orthophosphate (R05789, EC 3.1.3.71). Catalysed by 2-phosphosulfolactate phosphatase: HUW51_19985.
Step 3: (2R)-3-Sulfolactate => 3-Sulfopyruvate. (2R)-3-Sulfolactate + NAD+ <=> 3-Sulfopyruvate + NADH + H+ (R07136, EC 1.1.1.337). Catalysed by L-2-hydroxycarboxylate dehydrogenase (NAD+): HUW51_03165.
Step 4: 3-Sulfopyruvate => Sulfoacetaldehyde. Reaction R05774. No gene is listed for this step.
Step 5: Sulfoacetaldehyde => Coenzyme M. Reaction R09153. No gene is listed for this step.

Reaction sequence 15 (genes listed for only part of it)
Step 1: Tetrahydrofolate => 5,10-Methylenetetrahydrofolate. 5,10-Methylenetetrahydrofolate + Glycine + H2O <=> Tetrahydrofolate + L-Serine (R00945, EC 2.1.2.1). Catalysed by glycine hydroxymethyltransferase: HUW51_07625.
Step 2: 5,10-Methylenetetrahydrofolate <=> 5,10-Methenyltetrahydrofolate. 5,10-Methylenetetrahydrofolate + NADP+ <=> 5,10-Methenyltetrahydrofolate + NADPH (R01220, EC 1.5.1.5). Catalysed by methylenetetrahydrofolate dehydrogenase (NADP+) / methenyltetrahydrofolate cyclohydrolase: HUW51_23250.
Step 3: 5,10-Methenyltetrahydrofolate <=> 10-Formyltetrahydrofolate. 5,10-Methenyltetrahydrofolate + H2O <=> 10-Formyltetrahydrofolate + H+ (R01655, EC 3.5.4.9). Catalysed by methylenetetrahydrofolate dehydrogenase (NADP+) / methenyltetrahydrofolate cyclohydrolase: HUW51_23250.
Step 4: 10-Formyltetrahydrofolate => Tetrahydrofolate. Reaction R00943. No gene is listed for this step.

Reaction sequence 16 (genes listed for only part of it)
Step 1: Pantothenate => D-4'-Phosphopantothenate. ATP + Pantothenate <=> ADP + D-4'-Phosphopantothenate (R03018, EC 2.7.1.33). Catalysed by type III pantothenate kinase: HUW51_07385.
Step 2: D-4'-Phosphopantothenate => (R)-4'-Phosphopantothenoyl-L-cysteine. Reaction R04230 or R04231. No gene is listed for this step.
Step 3: (R)-4'-Phosphopantothenoyl-L-cysteine => Pantetheine 4'-phosphate. Reaction R03269. No gene is listed for this step.
Step 4: Pantetheine 4'-phosphate => Dephospho-CoA. ATP + Pantetheine 4'-phosphate <=> Diphosphate + Dephospho-CoA (R03035, EC 2.7.7.3). Catalysed by pantetheine-phosphate adenylyltransferase: coaD (HUW51_18130).
Step 5: Dephospho-CoA => CoA. ATP + Dephospho-CoA <=> ADP + CoA (R00130, EC 2.7.1.24). Catalysed by dephospho-CoA kinase: HUW51_17250.

Further reactions
- Uroporphyrinogen III => Precorrin 2. 2 S-Adenosyl-L-methionine + Uroporphyrinogen III <=> 2 S-Adenosyl-L-homocysteine + Precorrin 2 (R03194, EC 2.1.1.107). Catalysed by uroporphyrin-III C-methyltransferase: cobA (HUW51_18635).
- 4-Amino-5-hydroxymethyl-2-methylpyrimidine diphosphate + 2-(2-Carboxy-4-methylthiazol-5-yl)ethyl phosphate => Thiamin monophosphate. 4-Amino-5-hydroxymethyl-2-methylpyrimidine diphosphate + 2-(2-Carboxy-4-methylthiazol-5-yl)ethyl phosphate <=> Thiamin monophosphate + Diphosphate + CO2 (R10712, EC 2.5.1.3). Catalysed by thiamine-phosphate pyrophosphorylase: HUW51_08810.
- Thiamin monophosphate => Thiamin diphosphate. ATP + Thiamin monophosphate <=> ADP + Thiamin diphosphate (R00617, EC 2.7.4.16). Catalysed by thiamine-monophosphate kinase: thiL (HUW51_21430).
- 2-Methoxy-6-all-trans-polyprenyl-1,4-benzoquinol => 5-Methoxy-2-methyl-3-(all-trans-polyprenyl)benzene-1,4-diol. S-Adenosyl-L-methionine + 2-Methoxy-6-all-trans-polyprenyl-1,4-benzoquinol <=> S-Adenosyl-L-homocysteine + 5-Methoxy-2-methyl-3-(all-trans-polyprenyl)benzene-1,4-diol (R09737, EC 2.1.1.201). Catalysed by demethylmenaquinone methyltransferase / 2-methoxy-6-polyprenyl-1,4-benzoquinol methylase: ubiE.
- Cob(II)yrinate a,c diamide => Adenosyl cobyrinate a,c diamide. 2 ATP + 2 Cob(II)yrinate a,c diamide + [Reduced NADPH---hemoprotein reductase] <=> 2 Triphosphate + 2 Adenosyl cobyrinate a,c diamide + [Oxidized NADPH---hemoprotein reductase] (R12184, EC 2.5.1.17). Catalysed by cob(I)alamin adenosyltransferase: HUW51_13510.
- Coproporphyrin III => Fe-coproporphyrin III. Fe-coproporphyrin III + 2 H+ <=> Coproporphyrin III + Fe2+ (R11329, EC 4.99.1.9). Catalysed by protoporphyrin/coproporphyrin ferrochelatase: hemH.
- Glycine => Iminoglycine. Glycine + Oxygen <=> Iminoglycine + Hydrogen peroxide (R07463, EC 1.4.3.19). Catalysed by glycine oxidase: HUW51_02870.
- D-Fructose 6-phosphate => D-Mannose 6-phosphate. D-Mannose 6-phosphate <=> D-Fructose 6-phosphate (R00772, EC 5.3.1.8). Catalysed by mannose-6-phosphate isomerase: HUW51_11950.
- D-Glucose 1-phosphate => UDP-glucose. UTP + D-Glucose 1-phosphate <=> Diphosphate + UDP-glucose (R00289, EC 2.7.7.9). Catalysed by UTP--glucose-1-phosphate uridylyltransferase: galU (HUW51_05130).
- UDP-glucose => UDP-glucuronate. UDP-glucose + H2O + 2 NAD+ <=> UDP-glucuronate + 2 NADH + 2 H+ (R00286, EC 1.1.1.22). Catalysed by UDPglucose 6-dehydrogenase: HUW51_14130.
- L-Gulonate => L-Gulono-1,4-lactone. L-Gulono-1,4-lactone + H2O <=> L-Gulonate (R02933, EC 3.1.1.17). Catalysed by gluconolactonase: HUW51_19165, HUW51_19650, HUW51_23765.
- 2-Oxo-3-hydroxy-4-phosphobutanoate <=> O-Phospho-4-hydroxy-L-threonine. O-Phospho-4-hydroxy-L-threonine + 2-Oxoglutarate <=> 2-Oxo-3-hydroxy-4-phosphobutanoate + L-Glutamate (R05085, EC 2.6.1.52). Catalysed by phosphoserine aminotransferase: HUW51_14310, HUW51_20160.
- 3-Amino-2-oxopropyl phosphate => Pyridoxine phosphate. 3-Amino-2-oxopropyl phosphate + 1-Deoxy-D-xylulose 5-phosphate <=> Pyridoxine phosphate + Orthophosphate + 2 H2O (R05838, EC 2.6.99.2). Catalysed by pyridoxine 5-phosphate synthase: HUW51_11155.
- Pyridoxine phosphate => Pyridoxal phosphate. Pyridoxine phosphate + Oxygen <=> Hydrogen peroxide + Pyridoxal phosphate (R00278, EC 1.4.3.5). Catalysed by pyridoxamine 5'-phosphate oxidase: pdxH (HUW51_21300).
- 8-Amino-7-(carboxyamino)nonanoate => Dethiobiotin. 8-Amino-7-(carboxyamino)nonanoate + ATP <=> Dethiobiotin + ADP + Orthophosphate (R12934, EC 6.3.3.3). Catalysed by dethiobiotin synthetase: bioD.
- Chorismate => 4-Amino-4-deoxychorismate. Chorismate + L-Glutamine <=> 4-Amino-4-deoxychorismate + L-Glutamate (R01716, EC 2.6.1.85). Catalysed by para-aminobenzoate synthetase component I: HUW51_21900.
- Phylloquinol => Vitamin K1 epoxide. Gla protein + Vitamin K1 epoxide + H2O <=> Gla protein precursor + Phylloquinol + CO2 + Oxygen (R05144, EC 4.1.1.90). Catalysed by vitamin K-dependent gamma-carboxylase: HUW51_07865.
- Phylloquinone => Phylloquinol. Phylloquinone + NADH + H+ <=> Phylloquinol + NAD+ (R03816, EC 1.6.5.2). Catalysed by NAD(P)H dehydrogenase (quinone): wrbA (HUW51_04350); NAD(P)H dehydrogenase (quinone): HUW51_17805.
- Heme => Heme O. Heme + H2O + trans,trans-Farnesyl diphosphate <=> Heme O + Diphosphate (R07411, EC 2.5.1.141). Catalysed by heme o synthase: cyoE (HUW51_12340).
- Heme O => Heme A. Heme O + H2O + 2 Acceptor <=> Heme A + 2 Reduced acceptor (R07412, EC 1.17.99.9). Catalysed by heme a synthase: HUW51_12335.
- GTP => 7,8-Dihydroneopterin 3'-triphosphate. GTP + H2O <=> 7,8-Dihydroneopterin 3'-triphosphate + Formate (R00424, EC 3.5.4.16). Catalysed by GTP cyclohydrolase IA: folE (HUW51_01415).
- 7,8-Dihydroneopterin 3'-triphosphate => 6-Pyruvoyltetrahydropterin. 7,8-Dihydroneopterin 3'-triphosphate <=> 6-Pyruvoyltetrahydropterin + Triphosphate (R04286, EC 4.2.3.12). Catalysed by 6-pyruvoyltetrahydropterin/6-carboxytetrahydropterin synthase: HUW51_01410, HUW51_01630.
- 4-Methyl-5-(2-phosphooxyethyl)thiazole + 4-Amino-5-hydroxymethyl-2-methylpyrimidine diphosphate => Thiamin monophosphate. 4-Amino-5-hydroxymethyl-2-methylpyrimidine diphosphate + 4-Methyl-5-(2-phosphooxyethyl)thiazole <=> Diphosphate + Thiamin monophosphate (R03223, EC 2.5.1.3). Catalysed by thiamine-phosphate pyrophosphorylase: HUW51_08810.
- Menaquinol => 2,3-Epoxymenaquinone. 2,3-Epoxymenaquinone + Gla protein + H2O <=> Menaquinol + Gla protein precursor + CO2 + Oxygen (R09991, EC 4.1.1.90). Catalysed by vitamin K-dependent gamma-carboxylase: HUW51_07865.
- Menaquinone => Menaquinol. Menaquinone + H+ + NADH <=> Menaquinol + NAD+ (R02964, EC 1.6.5.2). Catalysed by NAD(P)H dehydrogenase (quinone): wrbA; NAD(P)H dehydrogenase (quinone): HUW51_17805.
- NAD+ => NADP+. ATP + NAD+ <=> ADP + NADP+ (R00104, EC 2.7.1.23). Catalysed by NAD+ kinase: HUW51_11190.
- Dihydrofolate <=> Folate. Dihydrofolate + NAD+ <=> Folate + NADH + H+ (R02235, EC 1.5.1.3). Catalysed by dihydrofolate reductase: HUW51_19865.
- Folate => Tetrahydrofolate. Tetrahydrofolate + 2 NAD+ <=> Folate + 2 NADH + 2 H+ (R00937, EC 1.5.1.3). Catalysed by dihydrofolate reductase: HUW51_19865.
- Tetrahydrofolate <=> THF-L-glutamate. ATP + Tetrahydrofolate + L-Glutamate <=> ADP + Orthophosphate + THF-L-glutamate (R00942, EC 6.3.2.17). Catalysed by dihydrofolate synthase / folylpolyglutamate synthase: HUW51_20950.
- Folate => Tetrahydrofolate. Tetrahydrofolate + 2 NADP+ <=> Folate + 2 NADPH + 2 H+ (R00940, EC 1.5.1.3). Catalysed by dihydrofolate reductase: HUW51_19865.
- Dihydrofolate <=> Folate. Dihydrofolate + NADP+ <=> Folate + NADPH + H+ (R02236, EC 1.5.1.3). Catalysed by dihydrofolate reductase: HUW51_19865.
- UDP-glucuronate <=> UDP-D-galacturonate (R01385, EC 5.1.3.6). Catalysed by UDP-glucuronate 4-epimerase: HUW51_20440.
- Enzyme N6-(dihydrolipoyl)lysine <=> Enzyme N6-(lipoyl)lysine. Enzyme N6-(dihydrolipoyl)lysine + NAD+ <=> Enzyme N6-(lipoyl)lysine + NADH + H+ (R07618, EC 1.8.1.4). Catalysed by dihydrolipoyl dehydrogenase: lpdA (HUW51_02295), lpdA (HUW51_12785).
- L-Methionine => S-Adenosyl-L-methionine. Orthophosphate + Diphosphate + S-Adenosyl-L-methionine <=> ATP + L-Methionine + H2O (R00177, EC 2.5.1.6). Catalysed by S-adenosylmethionine synthetase: HUW51_10595.
- Nicotinamide => Nicotinate. Nicotinamide + H2O <=> Nicotinate + Ammonia (R01268, EC 3.5.1.19). Catalysed by nicotinamidase/pyrazinamidase: pncA (HUW51_23395).
- Nicotinate => Nicotinate D-ribonucleotide. Nicotinate D-ribonucleotide + Diphosphate + ADP + Orthophosphate <=> Nicotinate + 5-Phospho-alpha-D-ribose 1-diphosphate + ATP + H2O + H+ (R01724, EC 6.3.4.21). Catalysed by nicotinate phosphoribosyltransferase: HUW51_11075.
- Cob(I)alamin => Cobamide coenzyme. ATP + Cob(I)alamin <=> Triphosphate + Cobamide coenzyme (R01492, EC 2.5.1.17). Catalysed by cob(I)alamin adenosyltransferase: HUW51_13510.
- L-Cysteine => [Enzyme]-S-sulfanylcysteine. [Enzyme]-cysteine + L-Cysteine <=> [Enzyme]-S-sulfanylcysteine + L-Alanine (R07460, EC 2.8.1.7). Catalysed by cysteine desulfurase: HUW51_11275, HUW51_19810.
- 7,8-Dihydrobiopterin => Tetrahydrobiopterin. Tetrahydrobiopterin + NADP+ <=> 7,8-Dihydrobiopterin + NADPH + H+ (R11765, EC 1.5.1.3). Catalysed by dihydrofolate reductase: HUW51_19865.
- THF-polyglutamate <=> THF-polyglutamate. ATP + THF-polyglutamate(n) + L-Glutamate <=> ADP + Orthophosphate + THF-polyglutamate(n+1) (R04241, EC 6.3.2.17). Catalysed by dihydrofolate synthase / folylpolyglutamate synthase: HUW51_20950.

The pathway described above: Biosynthesis of cofactors - Adhaeribacter swui
KEGG pathway aswu01240
Class: Pathway map

Modules complete in this genome
- Adenine ribonucleotide biosynthesis, IMP => ADP,ATP (M00049)
- Pyrimidine ribonucleotide biosynthesis, UMP => UDP/UTP,CDP/CTP (M00052)
- Pantothenate biosynthesis, valine/L-aspartate => pantothenate (M00119)
- Heme biosynthesis, plants and bacteria, glutamate => heme (M00121)
- Biotin biosynthesis, pimeloyl-ACP/CoA => biotin (M00123)
- Lipoic acid biosynthesis, plants and bacteria, octanoyl-ACP => dihydrolipoyl-E2/H (M00881)
